phaeogem Phytophthora infestans: 1-butanol autotrophic biosynthesis (engineered)
Organism: Phytophthora infestans
5 reactions and 32 genes.

- 2-phospho-D-glycerate <-> phosphoenolpyruvate + H2O in the cytosol. 2-Phospho-D-glycerate hydro-lyase, encoded by (PITG_03700T0 and PITG_03698T0) or (PITG_16057T0) or (PITG_14195T0) or (PITG_20261T0).
- H+ + phosphoenolpyruvate + ADP -> ATP + pyruvate in the cytosol. ATP:pyruvate O2-phosphotransferase, encoded by (PITG_07405T0) or (PITG_09393T0 and PITG_09394T0 and PITG_09400T0) or (PITG_16335T0) or (PITG_02757T0).
- pyruvate + NAD+ + CoA -> acetyl-CoA + CO2 + NADH in the cytosol. pyruvate dehydrogenase (NAD+), encoded by (PITG_03277T0) or (PITG_19161T0) or (PITG_06108T0).
- 2-phospho-D-glycerate <-> 3-phospho-D-glycerate in the cytosol. 2-Phospho-D-glycerate 2,3-phosphomutase, encoded by (PITG_09449T0) or (PITG_07400T0) or (PITG_13749T0) or (PITG_03792T0) or (PITG_20694T0) or (PITG_17966T0).
- 3-phospho-D-glycerate + ATP <-> 3-phospho-D-glyceroyl phosphate + ADP in the cytosol. ATP:3-phospho-D-glycerate 1-phosphotransferase, encoded by (PITG_00132T0) or (PITG_05946T0) or (PITG_05314T0) or (PITG_19932T0) or (PITG_14846T0 and PITG_14847T0) or (PITG_15640T0) or (PITG_02275T0 and PITG_02276T0 and PITG_02274T0 and PITG_13341T0) or (PITG_09402T0) or (PITG_02276T0 and PITG_02275T0 and PITG_13341T0 and PITG_15640T0 and PITG_02274T0).